Cardiolipin Biosynthesis CL(18:0/18:0/20:4(5Z,8Z,11Z,14Z)/18:2(9Z,12Z)) (SMP0078262, PW079278)

Organism: Bos taurus
Category: Metabolite Pathway / Metabolic
Propagated by homology from SMP0028064

Description:
Cardiolipin (CL) is an important component of the inner mitochondrial membrane where it constitutes about 20% of the total lipid composition. It is essential for the optimal function of numerous enzymes that are involved in mitochondrial energy metabolism. (Wikipedia) Cardiolipin biosynthesis occurs mainly in the mitochondria, but there also exists an alternative synthesis route for CDP-diacylglycerol that takes place in the endoplasmic reticulum. This second route may supplement this pathway. All membrane-localized enzymes are coloured dark green in the image. First, dihydroxyacetone phosphate (or glycerone phosphate) from glycolysis is used by the cytosolic enzyme glycerol-3-phosphate dehydrogenase [NAD(+)] to synthesize sn-glycerol 3-phosphate. Second, the mitochondrial outer membrane enzyme glycerol-3-phosphate acyltransferase esterifies an acyl-group to the sn-1 position of sn-glycerol 3-phosphate to form 1-acyl-sn-glycerol 3-phosphate (lysophosphatidic acid or LPA). Third, the enzyme 1-acyl-sn-glycerol-3-phosphate acyltransferase converts LPA into phosphatidic acid (PA or 1,2-diacyl-sn-glycerol 3-phosphate) by esterifying an acyl-group to the sn-2 position of the glycerol backbone. PA is then transferred to the inner mitochondrial membrane to continue cardiolipin synthesis. Fourth, magnesium-dependent phosphatidate cytidylyltransferase catalyzes the conversion of PA into CDP-diacylglycerol. Fifth, CDP-diacylglycerol--glycerol-3-phosphate 3-phosphatidyltransferase synthesizes phosphatidylglycerophosphate (PGP). Sixth, phosphatidylglycerophosphatase and protein-tyrosine phosphatase dephosphorylates PGP to form phosphatidylglycerol (PG). Last, cardiolipin synthase catalyzes the synthesis of cardiolipin by transferring a phosphatidyl group from a second CDP-diacylglycerol to PG. It requires a divalent metal cation cofactor.

Proteins:
Glycerol-3-phosphate dehydrogenase [NAD(+)], cytoplasmic (GPD1, Q5EA88); Phosphatidate cytidylyltransferase 2 (CDS2, A0JNC1); Dihydroxyacetone phosphate acyltransferase (GNPAT, A4IF87); CDP-diacylglycerol--glycerol-3-phosphate 3-phosphatidyltransferase, mitochondrial (PGS1, Q2KJ28); CRLS1 protein (CRLS1, A5PJS7); Protein tyrosine phosphatase, mitochondrial 1 (PTPMT1, Q2NKZ7); 1-acyl-sn-glycerol-3-phosphate acyltransferase delta (AGPAT4, Q5E9R2)

Metabolites:
CDP-DG(18:0/18:0); CDP-DG(20:4(5Z,8Z,11Z,14Z)/18:2(9Z,12Z)); CL(18:0/18:0/20:4(5Z,8Z,11Z,14Z)/18:2(9Z,12Z)); Coenzyme A; Cytidine monophosphate; Cytidine triphosphate; Dihydroxyacetone phosphate; Glycerol 3-phosphate; Hydrogen Ion; LPA(18:0/0:0); NAD; NADH; PA(18:0/18:0); PG(18:0/18:0); PGP(18:0/18:0); Phosphate; Pyrophosphate; Stearoyl-CoA; Water

Reactions:
1. NADH + Dihydroxyacetone phosphate + Hydrogen Ion => NAD + Glycerol 3-phosphate; catalyst: Glycerol-3-phosphate dehydrogenase [NAD(+)], cytoplasmic (GPD1)
2. Stearoyl-CoA + Glycerol 3-phosphate => Coenzyme A + LPA(18:0/0:0); catalyst: Dihydroxyacetone phosphate acyltransferase (GNPAT)
3. Stearoyl-CoA + LPA(18:0/0:0) => Coenzyme A + PA(18:0/18:0); catalyst: 1-acyl-sn-glycerol-3-phosphate acyltransferase delta (AGPAT4)
4. Transport: PA(18:0/18:0) [Mitochondrial Outer Membrane] => PA(18:0/18:0) [Mitochondrial Inner Membrane]
5. Cytidine triphosphate + PA(18:0/18:0) => Pyrophosphate + CDP-DG(18:0/18:0); catalyst: Phosphatidate cytidylyltransferase 2 (CDS2); EC 2.7.7.41
6. CDP-DG(18:0/18:0) + Glycerol 3-phosphate => Cytidine monophosphate + PGP(18:0/18:0); catalyst: CDP-diacylglycerol--glycerol-3-phosphate 3-phosphatidyltransferase, mitochondrial (PGS1); EC 2.7.8.5
7. Water + PGP(18:0/18:0) => PG(18:0/18:0) + Phosphate; catalyst: Protein tyrosine phosphatase, mitochondrial 1 (PTPMT1)
8. PG(18:0/18:0) + CDP-DG(20:4(5Z,8Z,11Z,14Z)/18:2(9Z,12Z)) => Cytidine monophosphate + CL(18:0/18:0/20:4(5Z,8Z,11Z,14Z)/18:2(9Z,12Z)); catalyst: CRLS1 protein (CRLS1)

Linked pathways:
Glycolysis via Dihydroxyacetone phosphate

References:
PMID 22409430, PMID 16305752, PMID 19393038